Metabolic pathways - Cronobacter dublinensis (part 6 of 9)
KEGG pathway cdm01100
Organism: Cronobacter dublinensis (Prokaryotes > Bacteria > Enterobacteria > Cronobacter)
Projected from a reference pathway through KEGG orthologs, so not all of it need apply to this organism.

## Zeaxanthin biosynthesis, lycopene => beta-carotene => zeaxanthin (module M01045, partly present)
4) beta-Cryptoxanthin => Zeaxanthin. Reaction R07559. No gene is listed for this step.

## Further reactions
3-Hydroxypropionyl-CoA <=> Propenoyl-CoA. 3-Hydroxypropionyl-CoA <=> Propenoyl-CoA + H2O (R03045, EC 4.2.1.17). Catalysed by 3-hydroxyacyl-CoA dehydrogenase / enoyl-CoA hydratase / 3-hydroxybutyryl-CoA epimerase: fadJ; 3-hydroxyacyl-CoA dehydrogenase / enoyl-CoA hydratase / 3-hydroxybutyryl-CoA epimerase / enoyl-CoA isomerase: fadB.
Propenoyl-CoA <=> Propanoyl-CoA. Propanoyl-CoA + NADP+ <=> Propenoyl-CoA + NADPH + H+ (R00919, EC 1.3.1.-). Catalysed by acrylyl-CoA reductase (NADPH): AFK67_01895.
2-Hydroxymuconate <=> gamma-Oxalocrotonate (R03966, EC 5.3.2.6). Catalysed by 4-oxalocrotonate tautomerase: AFK67_09740.
Acetaldehyde <=> Acetyl-CoA. Acetaldehyde + CoA + NAD+ <=> Acetyl-CoA + NADH + H+ (R00228, EC 1.2.1.10). Catalysed by acetaldehyde dehydrogenase / alcohol dehydrogenase: AFK67_11045.
2-Hydroxy-5-methyl-cis,cis-muconate <=> 2-Oxo-5-methyl-cis-muconate (R05389, EC 5.3.2.6). Catalysed by 4-oxalocrotonate tautomerase: AFK67_09740.
3-Oxo-OPC8-CoA <=> OPC6-CoA. OPC6-CoA + Acetyl-CoA <=> CoA + 3-Oxo-OPC8-CoA (R07891, EC 2.3.1.16). Catalysed by acetyl-CoA acyltransferase: fadA, fadI.
3-Oxo-OPC6-CoA <=> OPC4-CoA. OPC4-CoA + Acetyl-CoA <=> CoA + 3-Oxo-OPC6-CoA (R07895, EC 2.3.1.16). Catalysed by acetyl-CoA acyltransferase: fadA, fadI.
3-Oxo-OPC4-CoA <=> (+)-7-Isojasmonic acid CoA. (+)-7-Isojasmonic acid CoA + Acetyl-CoA <=> CoA + 3-Oxo-OPC4-CoA (R07899, EC 2.3.1.16). Catalysed by acetyl-CoA acyltransferase: fadA, fadI.
2-Oxoglutarate <=> L-Glutamate. L-Glutamate + NADP+ + H2O <=> 2-Oxoglutarate + Ammonia + NADPH + H+ (R00248, EC 1.4.1.13). Catalysed by glutamate synthase (NADPH) large chain: gltB (AFK67_02040); glutamate synthase (NADPH) small chain: AFK67_02035.
trans-Anhydromevalonate 5-phosphate <=> Isopentenyl phosphate. trans-Anhydromevalonate 5-phosphate <=> Isopentenyl phosphate + CO2 (R12895, EC 4.1.1.126). Catalysed by flavin prenyltransferase: AFK67_14335, AFK67_16360.
L-Lysine <=> D-Lysine (R00460, EC 5.1.1.10). Catalysed by amino-acid racemase: AFK67_16785.
2-Oxoadipate <=> (R)-2-Hydroxyglutarate. 2-Oxoadipate + Oxygen <=> (R)-2-Hydroxyglutarate + CO2 (R13011, EC 1.13.11.93). Catalysed by 2-oxoadipate dioxygenase/decarboxylase: AFK67_10360.
(R)-2-Hydroxyglutarate <=> 2-Oxoglutarate (R13036, EC 1.1.-.-). Catalysed by (R)-2-hydroxyglutarate dehydrogenase: AFK67_08680.
Hydroxypyruvate <=> D-Glycerate. D-Glycerate + NAD+ <=> Hydroxypyruvate + NADH + H+ (R01388, EC 1.1.1.81). Catalysed by glyoxylate/hydroxypyruvate/2-ketogluconate reductase: AFK67_19885; glyoxylate/hydroxypyruvate reductase: ghrA (AFK67_07670).
D-Glycerate <=> 2-Phospho-D-glycerate. D-Glycerate + ATP <=> 2-Phospho-D-glycerate + ADP (R08572, EC 2.7.1.165). Catalysed by glycerate 2-kinase: AFK67_05390.
2-Phosphoglycolate <=> Glycolate. 2-Phosphoglycolate + H2O <=> Glycolate + Orthophosphate (R01334, EC 3.1.3.18). Catalysed by phosphoglycolate phosphatase: AFK67_19065.
Hydroxypyruvate <=> D-Glycerate. D-Glycerate + NADP+ <=> Hydroxypyruvate + NADPH + H+ (R01392, EC 1.1.1.79, 1.1.1.81). Catalysed by glyoxylate/hydroxypyruvate/2-ketogluconate reductase: AFK67_19885; glyoxylate/hydroxypyruvate reductase: ghrA.
Uridine <=> alpha-D-Ribose 1-phosphate. Uridine + Orthophosphate <=> Uracil + alpha-D-Ribose 1-phosphate (R01876, EC 2.4.2.2, 2.4.2.3). Catalysed by uridine phosphorylase: AFK67_01460; purine/pyrimidine-nucleoside phosphorylase: AFK67_04850.
D-Xylulose <=> D-Xylulose 5-phosphate. ATP + D-Xylulose <=> ADP + D-Xylulose 5-phosphate (R01639, EC 2.7.1.17). Catalysed by xylulokinase: AFK67_19930.
Cob(II)yrinate a,c diamide <=> Adenosyl cobyrinate a,c diamide. 2 ATP + 2 Cob(II)yrinate a,c diamide + [Reduced NADPH---hemoprotein reductase] <=> 2 Triphosphate + 2 Adenosyl cobyrinate a,c diamide + [Oxidized NADPH---hemoprotein reductase] (R12184, EC 2.5.1.17). Catalysed by cob(I)alamin adenosyltransferase: AFK67_10905.
5-Carboxy-2-pentenoyl-CoA <=> (3S)-3-Hydroxyadipyl-CoA. 5-Carboxy-2-pentenoyl-CoA + H2O <=> (3S)-3-Hydroxyadipyl-CoA (R06942, EC 4.2.1.17). Catalysed by 3-hydroxyacyl-CoA dehydrogenase / enoyl-CoA hydratase / 3-hydroxybutyryl-CoA epimerase: fadJ; 3-hydroxyacyl-CoA dehydrogenase / enoyl-CoA hydratase / 3-hydroxybutyryl-CoA epimerase / enoyl-CoA isomerase: fadB.
(3S)-3-Hydroxyadipyl-CoA <=> 3-Oxoadipyl-CoA. (3S)-3-Hydroxyadipyl-CoA + NAD+ <=> 3-Oxoadipyl-CoA + NADH + H+ (R06941, EC 1.1.1.35). Catalysed by 3-hydroxyacyl-CoA dehydrogenase / enoyl-CoA hydratase / 3-hydroxybutyryl-CoA epimerase: fadJ; 3-hydroxyacyl-CoA dehydrogenase / enoyl-CoA hydratase / 3-hydroxybutyryl-CoA epimerase / enoyl-CoA isomerase: fadB.
3-Oxoadipyl-CoA <=> Succinyl-CoA. Succinyl-CoA + Acetyl-CoA <=> CoA + 3-Oxoadipyl-CoA (R00829, EC 2.3.1.16). Catalysed by acetyl-CoA acyltransferase: fadA, fadI.
Coproporphyrin III <=> Fe-coproporphyrin III. Fe-coproporphyrin III + 2 H+ <=> Coproporphyrin III + Fe2+ (R11329, EC 4.99.1.9). Catalysed by protoporphyrin/coproporphyrin ferrochelatase: AFK67_05395.
L-Leucine <=> 4-Methyl-2-oxopentanoate. L-Leucine + 2-Oxoglutarate <=> 4-Methyl-2-oxopentanoate + L-Glutamate (R01090, EC 2.6.1.42). Catalysed by branched-chain amino acid aminotransferase: AFK67_01185.
Oxaloacetate <=> L-Aspartate. L-Aspartate + 2-Oxoglutarate <=> Oxaloacetate + L-Glutamate (R00355, EC 2.6.1.1). Catalysed by aspartate aminotransferase: AFK67_07320.
Pyruvate <=> L-Alanine. L-Alanine + 2-Oxoglutarate <=> Pyruvate + L-Glutamate (R00258, EC 2.6.1.2). Catalysed by alanine-synthesizing transaminase: AFK67_14220.
N-Acetyl-L-citrulline <=> L-Citrulline. N-Acetyl-L-citrulline + H2O <=> Acetate + L-Citrulline (R09107, EC 3.5.1.16). Catalysed by acetylornithine deacetylase: AFK67_01070.
Anthraniloyl-CoA <=> 2-Methylquinolin-4-ol. Anthraniloyl-CoA + 2 Malonyl-CoA <=> 2-Methylquinolin-4-ol + 3 CO2 + 3 CoA (R12049, EC 2.3.1.-). Catalysed by acyl carrier protein: AFK67_07970, AFK67_19535, AFK67_19540.
Indoleglycerol phosphate <=> Indole. Indoleglycerol phosphate <=> Indole + D-Glyceraldehyde 3-phosphate (R02340, EC 4.2.1.20). Catalysed by tryptophan synthase alpha chain: AFK67_10945; tryptophan synthase beta chain: AFK67_10940.
Acetate <=> Acetyl-CoA. ATP + Acetate + CoA <=> AMP + Diphosphate + Acetyl-CoA (R00235, EC 6.2.1.1). Catalysed by acetyl-CoA synthetase: AFK67_18295.
CO2 <=> Formate. CO2 + Hydrogen <=> Formate (R12754, EC 1.17.98.5). Catalysed by formate dehydrogenase (hydrogenase) / hydrogen-dependent carbon dioxide reductase: AFK67_08860, AFK67_08875, AFK67_08880.
5,10-Methylenetetrahydrofolate <=> 5-Methyltetrahydrofolate. 5-Methyltetrahydrofolate + NAD+ <=> 5,10-Methylenetetrahydrofolate + NADH + H+ (R07168, EC 1.5.1.54). Catalysed by methylenetetrahydrofolate reductase (NADH): metF (AFK67_01030).
Thiamin monophosphate <=> Thiamine. Thiamin monophosphate + H2O <=> Thiamine + Orthophosphate (R02135, EC 3.1.3.100). Catalysed by ribosome biogenesis GTPase / thiamine phosphate phosphatase: AFK67_18110.
5-Hydroxyisourate <=> 5-Hydroxy-2-oxo-4-ureido-2,5-dihydro-1H-imidazole-5-carboxylate. 5-Hydroxyisourate + H2O <=> 5-Hydroxy-2-oxo-4-ureido-2,5-dihydro-1H-imidazole-5-carboxylate (R06601, EC 3.5.2.17). Catalysed by 5-hydroxyisourate hydrolase: AFK67_20065.
L-Threonine <=> 2-Oxobutanoate. L-Threonine <=> 2-Oxobutanoate + Ammonia (R00996, EC 4.3.1.19). Catalysed by threonine dehydratase: AFK67_01195.
(Gal)1 (GlcNAc)2 (S)1 <=> (Gal)1 (GlcNAc)1 (S)1. G13074 + H2O <=> G01391 + N-Acetyl-D-glucosamine (R07809, EC 3.2.1.52). Catalysed by hexosaminidase: AFK67_06175.
(Gal)1 (GlcNAc)2 (S)2 <=> (Gal)1 (GlcNAc)1 (S)1. G13073 + H2O <=> G01391 + N-Acetyl-D-glucosamine 6-sulfate (R07810, EC 3.2.1.52). Catalysed by hexosaminidase: AFK67_06175.
7,8-Dihydroneopterin 3'-triphosphate <=> 6-Pyruvoyltetrahydropterin. 7,8-Dihydroneopterin 3'-triphosphate <=> 6-Pyruvoyltetrahydropterin + Triphosphate (R04286, EC 4.2.3.12). Catalysed by 6-pyruvoyltetrahydropterin/6-carboxytetrahydropterin synthase: AFK67_16475.
Ammonia <=> L-Glutamine. ATP + L-Glutamate + Ammonia <=> ADP + Orthophosphate + L-Glutamine (R00253, EC 6.3.1.2). Catalysed by glutamine synthetase: glnA (AFK67_20405).
(2R)-3-Sulfolactate <=> 3-Sulfopyruvate. (2R)-3-Sulfolactate + NAD+ <=> 3-Sulfopyruvate + NADH + H+ (R07136, EC 1.1.1.37). Catalysed by malate dehydrogenase: AFK67_01985.
L-Aspartate 4-semialdehyde <=> L-2,4-Diaminobutanoate. L-Glutamate + L-Aspartate 4-semialdehyde <=> 2-Oxoglutarate + L-2,4-Diaminobutanoate (R06977, EC 2.6.1.76). Catalysed by diaminobutyrate-2-oxoglutarate transaminase: AFK67_00220.
3-Oxopropanoate <=> Acetyl-CoA. 3-Oxopropanoate + CoA + NAD+ <=> Acetyl-CoA + CO2 + NADH + H+ (R00705, EC 1.2.1.18, 1.2.1.27). Catalysed by malonate-semialdehyde dehydrogenase (acetylating) / methylmalonate-semialdehyde dehydrogenase: AFK67_04500.
3-Oxopropanoate <=> Acetyl-CoA. 3-Oxopropanoate + CoA + NADP+ <=> Acetyl-CoA + CO2 + NADPH + H+ (R00706, EC 1.2.1.18). Catalysed by malonate-semialdehyde dehydrogenase (acetylating) / methylmalonate-semialdehyde dehydrogenase: AFK67_04500.
O-Phospho-L-homoserine <=> L-Threonine. O-Phospho-L-homoserine + H2O <=> L-Threonine + Orthophosphate (R01466, EC 4.2.3.1). Catalysed by threonine synthase: AFK67_03275.
Reduced FMN <=> FMN. Reduced FMN + NAD+ <=> FMN + NADH + H+ (R05705, EC 1.5.1.41). Catalysed by NAD(P)H-flavin reductase: fre (AFK67_01520).
L-Ribulose 5-phosphate <=> D-Xylulose 5-phosphate (R05850, EC 5.1.3.4). Catalysed by L-ribulose-5-phosphate 4-epimerase: araD (AFK67_03505).
1-Dephospho-KDO2-lipid A <=> 1-PEtN-KDO2-lipid A. Phosphatidylethanolamine + 1-Dephospho-KDO2-lipid A <=> Diacylglycerol + 1-PEtN-KDO2-lipid A (R12202, EC 2.7.8.43). Catalysed by lipid A ethanolaminephosphotransferase: AFK67_09150.
L-Serine <=> Pyruvate. L-Serine <=> Pyruvate + Ammonia (R00220, EC 4.3.1.17, 4.3.1.19). Catalysed by L-serine dehydratase: AFK67_11710, AFK67_16580; threonine dehydratase: AFK67_01195.
8-Amino-7-(carboxyamino)nonanoate <=> Dethiobiotin. 8-Amino-7-(carboxyamino)nonanoate + ATP <=> Dethiobiotin + ADP + Orthophosphate (R12934, EC 6.3.3.3). Catalysed by dethiobiotin synthetase: bioD, AFK67_10260.
Decaprenol phosphate + UDP-N-acetyl-D-glucosamine <=> GlcNAc-pyrophosphoryldecaprenol. UDP-N-acetyl-D-glucosamine + Decaprenol phosphate <=> UMP + GlcNAc-pyrophosphoryldecaprenol (R12075, EC 2.7.8.35). Catalysed by UDP-GlcNAc:undecaprenyl-phosphate/decaprenyl-phosphate GlcNAc-1-phosphate transferase: AFK67_01240.
S-Adenosyl-L-methionine <=> S-Adenosyl-L-homocysteine. S-Adenosyl-L-methionine + DNA cytosine <=> S-Adenosyl-L-homocysteine + 5-Methylcytosine in DNA (R04858, EC 2.1.1.37). Catalysed by DNA (cytosine-5)-methyltransferase 1: AFK67_12875.
1D-myo-Inositol 3-phosphate <=> myo-Inositol. 1D-myo-Inositol 3-phosphate + H2O <=> myo-Inositol + Orthophosphate (R01187, EC 3.1.3.25). Catalysed by myo-inositol-1(or 4)-monophosphatase: AFK67_15240.
6-Phospho-D-gluconate <=> 2-Dehydro-3-deoxy-6-phospho-D-gluconate. 6-Phospho-D-gluconate <=> 2-Dehydro-3-deoxy-6-phospho-D-gluconate + H2O (R02036, EC 4.2.1.12). Catalysed by phosphogluconate dehydratase: AFK67_12235.
(S)-Malate <=> Pyruvate + CO2. (S)-Malate + NADP+ <=> Pyruvate + CO2 + NADPH + H+ (R00216, EC 1.1.1.40). Catalysed by malate dehydrogenase (oxaloacetate-decarboxylating)(NADP+): AFK67_14920.
sn-Glycerol 3-phosphate <=> 1-Acyl-sn-glycerol 3-phosphate. sn-Glycerol 3-phosphate + Acyl-CoA <=> 1-Acyl-sn-glycerol 3-phosphate + CoA (R00851, EC 2.3.1.15). Catalysed by glycerol-3-phosphate O-acyltransferase: AFK67_18475.
1-Acyl-sn-glycerol 3-phosphate <=> Phosphatidate. Phosphatidate + CoA <=> 1-Acyl-sn-glycerol 3-phosphate + Acyl-CoA (R02241, EC 2.3.1.51). Catalysed by 1-acyl-sn-glycerol-3-phosphate acyltransferase: AFK67_17150.
(S)-1-Pyrroline-5-carboxylate <=> L-Proline. L-Proline + NAD+ <=> (S)-1-Pyrroline-5-carboxylate + NADH + H+ (R01248, EC 1.5.1.2). Catalysed by pyrroline-5-carboxylate reductase: AFK67_04810.
delta-Carotene <=> alpha-Carotene (R06962, EC 5.5.1.19). Catalysed by lycopene beta-cyclase: AFK67_17390.
1,6-Anhydro-N-acetyl-beta-muramate <=> N-Acetylmuramic acid 6-phosphate. ATP + 1,6-Anhydro-N-acetyl-beta-muramate + H2O <=> ADP + N-Acetylmuramic acid 6-phosphate (R12755, EC 2.7.1.170). Catalysed by anhydro-N-acetylmuramic acid kinase: anmK (AFK67_09195).
Prephenate <=> L-Arogenate. Oxaloacetate + L-Arogenate <=> L-Aspartate + Prephenate (R01731, EC 2.6.1.57). Catalysed by aromatic-amino-acid transaminase: AFK67_18410.
Pectin <=> Pectate. Pectin + n H2O <=> n Methanol + Pectate (R02362, EC 3.1.1.11). Catalysed by pectinesterase: AFK67_06515, AFK67_09595.
L-Ornithine <=> D-Ornithine (R00672, EC 5.1.1.10). Catalysed by amino-acid racemase: AFK67_16785.
L-Arogenate <=> L-Phenylalanine. L-Arogenate <=> L-Phenylalanine + H2O + CO2 (R00691, EC 4.2.1.51). Catalysed by chorismate mutase / prephenate dehydratase: pheA.
N-Acetyl-D-glucosamine <=> N-Acetyl-D-glucosamine 6-phosphate. ATP + N-Acetyl-D-glucosamine <=> ADP + N-Acetyl-D-glucosamine 6-phosphate (R01201, EC 2.7.1.59). Catalysed by N-acetylglucosamine kinase: AFK67_08090.
L-Ornithine <=> Putrescine. L-Ornithine <=> Putrescine + CO2 (R00670, EC 4.1.1.17). Catalysed by ornithine decarboxylase: AFK67_06220, AFK67_17520.
Nitrate <=> Nitrite. Nitrate + Hydroquinone <=> Nitrite + Quinone + H2O (R09497, EC 1.7.5.1). Catalysed by nitrate reductase / nitrite oxidoreductase, alpha subunit: narZ; nitrate reductase / nitrite oxidoreductase, beta subunit: narH; nitrate reductase gamma subunit: narI.
Hexadecanoic acid <=> Palmitoyl-CoA. ATP + Hexadecanoic acid + CoA <=> AMP + Palmitoyl-CoA + Diphosphate (R01280, EC 6.2.1.3). Catalysed by long-chain-fatty-acid---CoA ligase: AFK67_11630.
Ubiquinone + NADH + H+ => Ubiquinol + NAD+. Ubiquinone + NADH + H+ + 4 H+ <=> Ubiquinol + NAD+ + 4 H+ (R11945, EC 7.1.1.2). Catalysed by NADH-quinone oxidoreductase subunit A: AFK67_14210; NADH-quinone oxidoreductase subunit B: AFK67_14205; NADH-quinone oxidoreductase subunit E: AFK67_14195; NADH-quinone oxidoreductase subunit F: AFK67_14190; NADH-quinone oxidoreductase subunit G: AFK67_14185; NADH-quinone oxidoreductase subunit H: AFK67_14180; NADH-quinone oxidoreductase subunit I: AFK67_14175; NADH-quinone oxidoreductase subunit J: AFK67_14170; NADH-quinone oxidoreductase subunit K: AFK67_14165; NADH-quinone oxidoreductase subunit L: AFK67_14160; NADH-quinone oxidoreductase subunit M: AFK67_14155; NADH-quinone oxidoreductase subunit N: AFK67_14150; NADH-quinone oxidoreductase subunit C/D: AFK67_14200.
D-Ribose 5-phosphate <=> 5-Phospho-alpha-D-ribose 1-diphosphate. ATP + D-Ribose 5-phosphate <=> AMP + 5-Phospho-alpha-D-ribose 1-diphosphate (R01049, EC 2.7.6.1). Catalysed by ribose-phosphate pyrophosphokinase: AFK67_11260, AFK67_18950.
2-Oxoadipate <=> Glutaryl-CoA. 2-Oxoadipate + CoA + NAD+ <=> Glutaryl-CoA + CO2 + NADH + H+ (R01933, EC 1.2.1.-). Catalysed by dihydrolipoyl dehydrogenase: AFK67_03780; 2-oxoglutarate dehydrogenase E2 component (dihydrolipoamide succinyltransferase): AFK67_06340.
Malonyl-[acyl-carrier protein] + Hexadecanoyl-[acp] <=> 3-Oxostearoyl-[acp]. Hexadecanoyl-[acp] + Malonyl-[acyl-carrier protein] <=> 3-Oxostearoyl-[acp] + Acyl-carrier protein + CO2 (R07762, EC 2.3.1.179, 2.3.1.41). Catalysed by 3-oxoacyl-[acyl-carrier-protein] synthase I: AFK67_14395, AFK67_19585; 3-oxoacyl-[acyl-carrier-protein] synthase II: AFK67_07975, AFK67_19600.
3-Oxostearoyl-[acp] <=> (3R)-3-Hydroxyoctadecanoyl-[acyl-carrier protein]. 3-Oxostearoyl-[acp] + NADPH + H+ <=> (3R)-3-Hydroxyoctadecanoyl-[acyl-carrier protein] + NADP+ (R07763, EC 1.1.1.100). Catalysed by 3-oxoacyl-[acyl-carrier protein] reductase: fabG.
(3R)-3-Hydroxyoctadecanoyl-[acyl-carrier protein] <=> (2E)-Octadecenoyl-[acp]. (3R)-3-Hydroxyoctadecanoyl-[acyl-carrier protein] <=> (2E)-Octadecenoyl-[acp] + H2O (R07764, EC 2.3.1.-, 4.2.1.-). Catalysed by 3-hydroxyacyl-[acyl-carrier-protein] dehydratase: AFK67_04050.
(2E)-Octadecenoyl-[acp] <=> Octadecanoyl-[acyl-carrier protein]. (2E)-Octadecenoyl-[acp] + NADH + H+ <=> Octadecanoyl-[acyl-carrier protein] + NAD+ (R07765, EC 1.3.1.9). Catalysed by enoyl-[acyl-carrier protein] reductase I: AFK67_10785.
Octanoic acid <=> [Lipoyl-carrier protein E2]-N6-octanoyl-L-lysine. ATP + Octanoic acid + Lipoyl-carrier protein E2 <=> [Lipoyl-carrier protein E2]-N6-octanoyl-L-lysine + AMP + Diphosphate (R12429, EC 6.3.1.20). Catalysed by lipoate---protein ligase: lplA (AFK67_03125).
Retinol <=> Retinal. Retinol + NAD+ <=> Retinal + NADH + H+ (R02124, EC 1.1.1.1). Catalysed by alcohol dehydrogenase: AFK67_05620; S-(hydroxymethyl)glutathione dehydrogenase / alcohol dehydrogenase: AFK67_10385; alcohol dehydrogenase, propanol-preferring: AFK67_10515.
CoA <=> Acyl-carrier protein. CoA + Apo-[acyl-carrier protein] <=> Adenosine 3',5'-bisphosphate + Acyl-carrier protein (R01625, EC 2.7.8.7, 2.7.8.-). Catalysed by holo-[acyl-carrier protein] synthase: acpS (AFK67_15345); enterobactin synthetase component D / holo-[acyl-carrier protein] synthase: AFK67_05820; 4'-phosphopantetheinyl transferase: AFK67_19605.
Acyl-carrier protein <=> Pantetheine 4'-phosphate. Acyl-carrier protein + H2O <=> Pantetheine 4'-phosphate + Apo-[acyl-carrier protein] (R01623, EC 3.1.4.14). Catalysed by acyl carrier protein phosphodiesterase: AFK67_04910.
Pantetheine 4'-phosphate <=> Dephospho-CoA. Dephospho-CoA + H2O <=> Pantetheine 4'-phosphate + AMP (R03036, EC 3.6.1.9). Catalysed by nucleoside triphosphate diphosphatase: mazG (AFK67_16520).
(S)-3-Hydroxybutanoyl-CoA <=> (R)-3-Hydroxybutanoyl-CoA (R03276, EC 5.1.2.3). Catalysed by 3-hydroxyacyl-CoA dehydrogenase / enoyl-CoA hydratase / 3-hydroxybutyryl-CoA epimerase: fadJ; 3-hydroxyacyl-CoA dehydrogenase / enoyl-CoA hydratase / 3-hydroxybutyryl-CoA epimerase / enoyl-CoA isomerase: fadB.
3-Oxopropanoate <=> beta-Alanine. beta-Alanine + 2-Oxoglutarate <=> 3-Oxopropanoate + L-Glutamate (R00908, EC 2.6.1.19). Catalysed by 4-aminobutyrate aminotransferase: AFK67_19420; 4-aminobutyrate aminotransferase / (S)-3-amino-2-methylpropionate transaminase / 5-aminovalerate transaminase: AFK67_13065.
Propanoyl-CoA <=> Propanoyl phosphate. Propanoyl-CoA + Orthophosphate <=> Propanoyl phosphate + CoA (R00921, EC 2.3.1.8). Catalysed by phosphate acetyltransferase: AFK67_14255.
Propanoyl-CoA <=> 2-Methylacetoacetyl-CoA. Propanoyl-CoA + Acetyl-CoA <=> CoA + 2-Methylacetoacetyl-CoA (R00927, EC 2.3.1.16). Catalysed by acetyl-CoA acyltransferase: fadA, fadI.
2,5-Dichloro-4-oxohex-2-enedioate <=> 2,5-Dichloro-carboxymethylenebut-2-en-4-olide. 2,5-Dichloro-carboxymethylenebut-2-en-4-olide + H2O <=> 2,5-Dichloro-4-oxohex-2-enedioate (R06835, EC 3.1.1.45). Catalysed by carboxymethylenebutenolidase: AFK67_01455.
Fumarate <=> L-Aspartate. L-Aspartate <=> Fumarate + Ammonia (R00490, EC 4.3.1.1). Catalysed by aspartate ammonia-lyase: aspA (AFK67_18200).
L-Glutamate <=> L-Glutamine. L-Glutamine + H2O <=> L-Glutamate + Ammonia (R00256, EC 3.5.1.2, 6.3.5.5). Catalysed by glutaminase: AFK67_10010; carbamoyl-phosphate synthase large subunit: carB; carbamoyl-phosphate synthase small subunit: AFK67_03410.
2-Oxoglutaramate <=> 2-Oxoglutarate. 2-Oxoglutaramate + H2O <=> 2-Oxoglutarate + Ammonia (R00269, EC 3.5.1.3). Catalysed by omega-amidase: AFK67_04240.
L-Glutamate <=> D-Glutamate (R00260, EC 5.1.1.3). Catalysed by glutamate racemase: AFK67_01125.
2-Oxoglutarate <=> L-Glutamate. 2 L-Glutamate + NADP+ <=> L-Glutamine + 2-Oxoglutarate + NADPH + H+ (R00114, EC 1.4.1.13). Catalysed by glutamate synthase (NADPH) large chain: gltB; glutamate synthase (NADPH) small chain: AFK67_02035.
L-Glutamate <=> (S)-1-Pyrroline-5-carboxylate. (S)-1-Pyrroline-5-carboxylate + NAD+ + 2 H2O <=> L-Glutamate + NADH + H+ (R00707, EC 1.2.1.88). Catalysed by RHH-type transcriptional regulator, proline utilization regulon repressor / proline dehydrogenase / delta 1-pyrroline-5-carboxylate dehydrogenase: putA.
Glyoxylate <=> Glycolate. Glycolate + NADP+ <=> Glyoxylate + NADPH + H+ (R00465, EC 1.1.1.79). Catalysed by glyoxylate/hydroxypyruvate/2-ketogluconate reductase: AFK67_19885; glyoxylate/hydroxypyruvate reductase: ghrA.
(4R)-4-Hydroxy-2-oxoglutarate <=> L-erythro-4-Hydroxyglutamate. L-erythro-4-Hydroxyglutamate + 2-Oxoglutarate <=> (4R)-4-Hydroxy-2-oxoglutarate + L-Glutamate (R05052, EC 2.6.1.1). Catalysed by aspartate aminotransferase: AFK67_07320.
L-erythro-4-Hydroxyglutamate <=> L-1-Pyrroline-3-hydroxy-5-carboxylate. L-1-Pyrroline-3-hydroxy-5-carboxylate + NAD+ + 2 H2O <=> L-erythro-4-Hydroxyglutamate + NADH + H+ (R04444, EC 1.2.1.88). Catalysed by RHH-type transcriptional regulator, proline utilization regulon repressor / proline dehydrogenase / delta 1-pyrroline-5-carboxylate dehydrogenase: putA.
L-erythro-4-Hydroxyglutamate <=> L-1-Pyrroline-3-hydroxy-5-carboxylate. L-1-Pyrroline-3-hydroxy-5-carboxylate + NADP+ + 2 H2O <=> L-erythro-4-Hydroxyglutamate + NADPH + H+ (R04445, EC 1.2.1.88). Catalysed by RHH-type transcriptional regulator, proline utilization regulon repressor / proline dehydrogenase / delta 1-pyrroline-5-carboxylate dehydrogenase: putA.
L-erythro-4-Hydroxyglutamate <=> L-4-Hydroxyglutamate semialdehyde. L-erythro-4-Hydroxyglutamate + NADH + H+ <=> L-4-Hydroxyglutamate semialdehyde + NAD+ + H2O (R05051, EC 1.2.1.88). Catalysed by RHH-type transcriptional regulator, proline utilization regulon repressor / proline dehydrogenase / delta 1-pyrroline-5-carboxylate dehydrogenase: putA.
Pyridoxine <=> Pyridoxine phosphate. ATP + Pyridoxine <=> ADP + Pyridoxine phosphate (R01909, EC 2.7.1.35). Catalysed by pyridoxine kinase: AFK67_09215.
Glycine <=> L-2-Amino-3-oxobutanoic acid. Acetyl-CoA + Glycine <=> CoA + L-2-Amino-3-oxobutanoic acid (R00371, EC 2.3.1.29). Catalysed by glycine C-acetyltransferase: AFK67_20185.
Glycine <=> L-Threonine. L-Threonine <=> Glycine + Acetaldehyde (R00751, EC 4.1.2.48). Catalysed by threonine aldolase: AFK67_07060.
L-Threonine <=> L-2-Amino-3-oxobutanoic acid. L-Threonine + NAD+ <=> L-2-Amino-3-oxobutanoic acid + NADH + H+ (R01465, EC 1.1.1.103). Catalysed by threonine 3-dehydrogenase: tdh (AFK67_20180).
Ammonia <=> Hydroxylamine. Ammonia + NAD+ + H2O <=> Hydroxylamine + NADH + H+ (R00143, EC 1.7.99.1). Catalysed by hydroxylamine reductase: AFK67_07080.
Ammonia <=> Carbamoyl phosphate. ATP + Ammonia + HCO3- <=> ADP + Carbamoyl phosphate + H2O (R00150, EC 2.7.2.2). Catalysed by carbamate kinase: AFK67_02610.
Pyruvate <=> (S)-Lactate. (S)-Lactate + 2 Ferricytochrome c <=> Pyruvate + 2 Ferrocytochrome c + 2 H+ (R00196, EC 1.1.2.3). Catalysed by L-lactate dehydrogenase (cytochrome): lldD (AFK67_00930).
Acetate <=> Acetyl adenylate. ATP + Acetate <=> Diphosphate + Acetyl adenylate (R00316, EC 6.2.1.1). Catalysed by acetyl-CoA synthetase: AFK67_18295.
Acetyl adenylate <=> Acetyl-CoA. Acetyl adenylate + CoA <=> AMP + Acetyl-CoA (R00236, EC 6.2.1.1). Catalysed by acetyl-CoA synthetase: AFK67_18295.
Acetaldehyde <=> Acetate. Acetaldehyde + NADP+ + H2O <=> Acetate + NADPH + H+ (R00711, EC 1.2.1.-). Catalysed by aldehyde dehydrogenase: AFK67_10520.
Methylphosphonate <=> alpha-D-Ribose 1-methylphosphonate 5-triphosphate. ATP + Methylphosphonate <=> alpha-D-Ribose 1-methylphosphonate 5-triphosphate + Adenine (R10185, EC 2.7.8.37). Catalysed by alpha-D-ribose 1-methylphosphonate 5-triphosphate synthase subunit PhnH: phnH (AFK67_18265).
Acetyl phosphate <=> Acetate. Acetyl phosphate + H2O <=> Acetate + Orthophosphate (R00317, EC 3.6.1.7). Catalysed by acylphosphatase: AFK67_07475.
Pyruvate <=> Acetyl-CoA. Acetyl-CoA + Formate <=> CoA + Pyruvate (R00212, EC 2.3.1.54). Catalysed by formate C-acetyltransferase: AFK67_07185.
Pyruvate <=> (S)-Lactate. (S)-Lactate + NAD+ <=> Pyruvate + NADH + H+ (R00703, EC 1.1.1.27). Catalysed by L-lactate dehydrogenase: ldh (AFK67_10035).
Pyruvate <=> (R)-Lactate. (R)-Lactate + NAD+ <=> Pyruvate + NADH + H+ (R00704, EC 1.1.1.28). Catalysed by D-lactate dehydrogenase (quinone): AFK67_13465; D-lactate dehydrogenase: AFK67_10490.
Pyruvate <=> L-Cysteine. L-Cysteine + H2O <=> Hydrogen sulfide + Pyruvate + Ammonia (R00782, EC 4.4.1.1, 4.4.1.13). Catalysed by cystathionine gamma-lyase: AFK67_05505; cysteine-S-conjugate beta-lyase: AFK67_17625; cysteine-S-conjugate beta-lyase: AFK67_09290, AFK67_12355.
L-Cystine <=> Thiocysteine. L-Cystine + H2O <=> Pyruvate + Ammonia + Thiocysteine (R02408, EC 4.4.1.1, 4.4.1.13). Catalysed by cystathionine gamma-lyase: AFK67_05505; cysteine-S-conjugate beta-lyase: AFK67_17625; cysteine-S-conjugate beta-lyase: AFK67_09290, AFK67_12355.
L-Cysteate <=> 3-Sulfopyruvate. L-Cysteate + 2-Oxoglutarate <=> 3-Sulfopyruvate + L-Glutamate (R02433, EC 2.6.1.1). Catalysed by aspartate aminotransferase: AFK67_07320.
D-Alanine <=> D-Alanyl-D-alanine. ATP + 2 D-Alanine <=> ADP + Orthophosphate + D-Alanyl-D-alanine (R01150, EC 6.3.2.4). Catalysed by D-alanine-D-alanine ligase: ddl (AFK67_03660), AFK67_04785.
Pyruvate <=> Mercaptopyruvate. Mercaptopyruvate + Thioredoxin <=> Hydrogen sulfide + Pyruvate + Thioredoxin disulfide (R03105, EC 2.8.1.2). Catalysed by thiosulfate/3-mercaptopyruvate sulfurtransferase: sseA (AFK67_15165).
L-Cysteine <=> D-Cysteine (R00903, EC 5.1.1.10). Catalysed by amino-acid racemase: AFK67_16785.
D-Cysteine <=> Pyruvate. D-Cysteine + H2O <=> Hydrogen sulfide + Ammonia + Pyruvate (R01874, EC 4.4.1.15). Catalysed by D-cysteine desulfhydrase: AFK67_12660.
Pyruvate <=> Acetate. Pyruvate + Ubiquinone + H2O <=> Acetate + Ubiquinol + CO2 (R03145, EC 1.2.5.1). Catalysed by pyruvate dehydrogenase (quinone): AFK67_07065, AFK67_15470.
3-Sulfinylpyruvate <=> 3-Sulfino-L-alanine. 3-Sulfino-L-alanine + 2-Oxoglutarate <=> 3-Sulfinylpyruvate + L-Glutamate (R02619, EC 2.6.1.1). Catalysed by aspartate aminotransferase: AFK67_07320.
L-Cysteine + [Enzyme]-cysteine <=> [Enzyme]-S-sulfanylcysteine. [Enzyme]-cysteine + L-Cysteine <=> [Enzyme]-S-sulfanylcysteine + L-Alanine (R07460, EC 2.8.1.7). Catalysed by cysteine desulfurase: AFK67_15225.
Pyruvate <=> (R)-Lactate. (R)-Lactate + Quinone <=> Pyruvate + Hydroquinone (R11591, EC 1.1.5.12). Catalysed by D-lactate dehydrogenase (quinone): AFK67_13465.
Mercaptopyruvate <=> L-Cysteine. L-Cysteine + 2-Oxoglutarate <=> Mercaptopyruvate + Glutamate (R00896, EC 2.6.1.1). Catalysed by aspartate aminotransferase: AFK67_07320.
Methylglyoxal <=> Hydroxyacetone. Methylglyoxal + NADPH + H+ <=> Hydroxyacetone + NADP+ (R02528, EC 1.1.1.-). Catalysed by NADP-dependent alcohol dehydrogenase: AFK67_17640.
Phosphoenolpyruvate <=> Pyruvate. Nucleoside triphosphate + Pyruvate <=> NDP + Phosphoenolpyruvate (R02320, EC 2.7.1.40). Catalysed by pyruvate kinase: AFK67_08730, AFK67_12250.
Oxaloacetate <=> L-Aspartate. L-Aspartate + H2O + Oxygen <=> Oxaloacetate + Ammonia + Hydrogen peroxide (R00357, EC 1.4.3.16). Catalysed by L-aspartate oxidase: AFK67_15405.
2-Oxoglutarate <=> Succinyl-CoA. 2-Oxoglutarate + CoA + NAD+ <=> Succinyl-CoA + CO2 + NADH + H+ (R08549, EC 1.2.1.105). Catalysed by 2-oxoglutarate dehydrogenase E1 component: AFK67_06335; dihydrolipoyl dehydrogenase: AFK67_03780; 2-oxoglutarate dehydrogenase E2 component (dihydrolipoamide succinyltransferase): AFK67_06340.
D-Glutamate <=> D-Glutamine. D-Glutamine + H2O <=> D-Glutamate + Ammonia (R01579, EC 3.5.1.2). Catalysed by glutaminase: AFK67_10010.
L-Glutamine <=> D-Glutamine (R00579, EC 5.1.1.10). Catalysed by amino-acid racemase: AFK67_16785.
2-Methylprop-2-enoyl-CoA <=> (S)-3-Hydroxyisobutyryl-CoA. 2-Methylprop-2-enoyl-CoA + H2O <=> (S)-3-Hydroxyisobutyryl-CoA (R04224, EC 4.2.1.17). Catalysed by 3-hydroxyacyl-CoA dehydrogenase / enoyl-CoA hydratase / 3-hydroxybutyryl-CoA epimerase: fadJ; 3-hydroxyacyl-CoA dehydrogenase / enoyl-CoA hydratase / 3-hydroxybutyryl-CoA epimerase / enoyl-CoA isomerase: fadB.
(S)-Methylmalonate semialdehyde <=> Propanoyl-CoA. (S)-Methylmalonate semialdehyde + CoA + NAD+ <=> Propanoyl-CoA + CO2 + NADH + H+ (R00935, EC 1.2.1.27). Catalysed by malonate-semialdehyde dehydrogenase (acetylating) / methylmalonate-semialdehyde dehydrogenase: AFK67_04500.
(S)-Methylmalonate semialdehyde <=> L-3-Aminoisobutanoate. L-3-Aminoisobutanoate + 2-Oxoglutarate <=> (S)-Methylmalonate semialdehyde + L-Glutamate (R04188, EC 2.6.1.22). Catalysed by 4-aminobutyrate aminotransferase / (S)-3-amino-2-methylpropionate transaminase / 5-aminovalerate transaminase: AFK67_13065.
